Cardiolipin Biosynthesis CL(i-15:0/18:0/i-21:0/25:0) (SMP0240478, PW242228)

Organism: Homo sapiens
Category: Metabolite Pathway / Metabolic

Summary
Cardiolipin (CL) is an important component of the inner mitochondrial membrane where it constitutes about 20% of the total lipid composition. It is essential for the optimal function of numerous enzymes that are involved in mitochondrial energy metabolism (Wikipedia). Cardiolipin biosynthesis occurs mainly in the mitochondria, but there also exists an alternative synthesis route for CDP-diacylglycerol that takes place in the endoplasmic reticulum. This second route may supplement this pathway. All membrane-localized enzymes are coloured dark green in the image. First, dihydroxyacetone phosphate (or glycerone phosphate) from glycolysis is used by the cytosolic enzyme glycerol-3-phosphate dehydrogenase [NAD(+)] to synthesize sn-glycerol 3-phosphate. Second, the mitochondrial outer membrane enzyme glycerol-3-phosphate acyltransferase esterifies an acyl-group to the sn-1 position of sn-glycerol 3-phosphate to form 1-acyl-sn-glycerol 3-phosphate (lysophosphatidic acid or LPA). Third, the enzyme 1-acyl-sn-glycerol-3-phosphate acyltransferase converts LPA into phosphatidic acid (PA or 1,2-diacyl-sn-glycerol 3-phosphate) by esterifying an acyl-group to the sn-2 position of the glycerol backbone. PA is then transferred to the inner mitochondrial membrane to continue cardiolipin synthesis. Fourth, magnesium-dependent phosphatidate cytidylyltransferase catalyzes the conversion of PA into CDP-diacylglycerol. Fifth, CDP-diacylglycerol--glycerol-3-phosphate 3-phosphatidyltransferase synthesizes phosphatidylglycerophosphate (PGP). Sixth, phosphatidylglycerophosphatase and protein-tyrosine phosphatase dephosphorylates PGP to form phosphatidylglycerol (PG). Last, cardiolipin synthase catalyzes the synthesis of cardiolipin by transferring a phosphatidyl group from a second CDP-diacylglycerol to PG. It requires a divalent metal cation cofactor.

Reactions among these elements
1. Dihydroxyacetone phosphate + NADH => Glycerol 3-phosphate + NAD; enzyme: Glycerol-3-phosphate dehydrogenase [NAD(+)], cytoplasmic (GPD1)
2. Isopentadecanoyl-CoA + Glycerol 3-phosphate => Coenzyme A + LysoPA(i-15:0/0:0); enzyme: Glycerol-3-phosphate acyltransferase

Proteins
Glycerol-3-phosphate dehydrogenase [NAD(+)], cytoplasmic (GPD1, P21695); 1-Acyl-sn-glycerol-3-phosphate acyltransferase epsilon (AGPAT5, Q9NUQ2); Phosphatidate cytidylyltransferase 2 (CDS2, O95674); CDP-diacylglycerol--glycerol-3-phosphate 3-phosphatidyltransferase, mitochondrial (PGS1, Q32NB8); Phosphatidylglycerophosphatase and protein-tyrosine phosphatase 1 (PTPMT1, Q8WUK0); Cardiolipin synthase (CRLS1, Q9UJA2); Glycerol-3-phosphate acyltransferase

Genes in the diagram
GPAM

Metabolites
Coenzyme A; Cytidine monophosphate; Cytidine triphosphate; Dihydroxyacetone phosphate; Glycerol 3-phosphate; Hydrogen Ion; Isopentadecanoyl-CoA; LysoPA(i-15:0/0:0); NAD; NADH; PA(i-15:0/18:0); PG(16:0/16:0); Phosphate; Pyrophosphate; Stearoyl-CoA; Water

References
PMID 16678169, PMID 21173190, PMID 22409430, PMID 16460752, PMID 24549054, PMID 7772607, PMID 14702039, PMID 17974005